AGORA2 Streptococcus pneumoniae GA47522: Galactose metabolism
Organism: Streptococcus pneumoniae GA47522
10 reactions and 13 genes.

1. 6-phospho-beta-galactosidase (6PGALSZ), EC 3.2.1.85
   H2O + Lactose 6-phosphate <=> 6-Phospho-D-galactose + D-glucose  (cytosol)

2. 6-phospho-beta-galactosidase (6PGALSZ2i), EC 3.2.1.85
   H2O + Lactose 6-phosphate <=> 6-Phospho-D-galactose + beta D-glucose  (cytosol)
   Genes: CN63_RS07470
   MetaNetX MNXR59466

3. galactose-6-phosphate isomerase (GAL6PI), EC 5.3.1.26
   6-Phospho-D-galactose <=> D-Tagatose 6-phosphate  (cytosol)
   Genes: CN63_RS07505 or CN63_RS07500
   MetaNetX MNXR55526

4. b-galactosidase (LACZ), EC 3.2.1.23
   H2O + Lactose => D-Galactose + D-glucose  (cytosol)
   Genes: CN63_RS03545 or CN63_RS08605
   MetaNetX MNXR93705

5. Galactokinase (GALK), EC 2.7.1.6
   ATP + D-Galactose => ADP + D-galactopyranose 1-phosphate + H+  (cytosol)
   Genes: CN63_RS11645
   MetaNetX MNXR32659

6. Galactose-1-Phosphate Uridylyltransferase (GALT), EC 2.7.7.10, 2.7.7.64
   D-galactopyranose 1-phosphate + H+ + UTP <=> Diphosphate + UDP-D-galactose(2-)  (cytosol)
   Genes: CN63_RS11640 or CN63_RS11540
   Rhea 14212; KEGG R00502; MetaNetX MNXR100014

7. UDPglucose 4-Epimerase (UDPG4E), EC 5.1.3.2
   UDPglucose <=> UDP-D-galactose(2-)  (cytosol)
   Genes: CN63_RS11710 or CN63_RS10445 or CN63_RS11535
   KEGG R00291; MetaNetX MNXR105057

8. UDPglucose-Hexose-1-Phosphate Uridylyltransferase (UGLT), EC 2.7.7.12
   D-galactopyranose 1-phosphate + UDPglucose <=> D-Glucose 1-phosphate + UDP-D-galactose(2-)  (cytosol)
   KEGG R00955; MetaNetX MNXR105090

9. UTP-Glucose-1-Phosphate Uridylyltransferase (GALU), EC 2.7.7.9
   D-Glucose 1-phosphate + H+ + UTP <=> Diphosphate + UDPglucose  (cytosol)
   Genes: CN63_RS13040
   MetaNetX MNXR69105

10. Tagatose-bisphosphate aldolase (TGBPA), EC 4.1.2.40
   D-Tagatose 1,6-biphosphate <=> Dihydroxyacetone phosphate + Glyceraldehyde 3-phosphate  (cytosol)
   Genes: CN63_RS07490
   MetaNetX MNXR51075

Genes: CN63_RS07470, CN63_RS07505, CN63_RS07500, CN63_RS11645, CN63_RS11640, CN63_RS11540, CN63_RS13040, CN63_RS03545, CN63_RS08605, CN63_RS07490, CN63_RS11710, CN63_RS10445, CN63_RS11535